Pathway: Phosphotransferase system (PTS) - Sinorhizobium meliloti Rm41
KEGG pathway smi02060
Organism: Sinorhizobium meliloti Rm41 (Prokaryotes > Bacteria > Alphaproteobacteria > Sinorhizobium)
The steps and any description are KEGG's general ones. This genome's genes are matched to them by orthology.
Class: Environmental Information Processing > Membrane transport

The phosphoenolpyruvate (PEP)-dependent phosphotransferase system (PTS) is a major mechanism used by bacteria for uptake of carbohydrates, particularly hexoses, hexitols, and disaccharides, where the source of energy is from PEP. The PTS consists of two general components, enzyme I (EI) and histidine phosphocarrier protein (HPr), and of membrane-bound sugar specific permeases (enzymes II). Each enzyme II (EII) complex consists of one or two hydrophobic integral membrane domains (domains C and D) and two hydrophilic domains (domains A and B). EII complexes may exist as distinct proteins or as a single multidomain protein. The PTS catalyzes the uptake of carbohydrates and their conversion into their respective phosphoesters during transport. There are four successive phosphoryl transfers in the PTS. Initial autophosphorylation of EI, using PEP as a substrate, is followed by transfer of the phosphoryl group from EI to HPr. EIIA catalyzes the self-phosphoryl transfer from HPr after which the phosphoryl group is transferred to histidine or cysteine residues of EIIB. The sugar is transported through the membrane-bound EIIC and is phosphorylated by the appropriate sugar-specific EIIB.

[Interactions and regulation (reference wiring, genes placed by orthology)]
BN406_03174 [ptsH] activates BN406_03175 [manXa] by phosphorylation.
BN406_03175 [manXa] is linked to D-Mannose 6-phosphate (relation type not given).
D-Mannose is linked to BN406_03175 [manXa] (relation type not given).
Nitrogen is linked to ptsN (relation type not given).

[Genes]
BN406_03174: phosphocarrier HPr [K02784]
BN406_03175: IIA component of PTS system protein [K02793; EC 2.7.1.191]
ptsP (BN406_02470): phosphoenolpyruvate phosphotransferase PTSP (enzyme I-Ntr) protein [K08484; EC 2.7.3.9]
ptsN (BN406_00012): nitrogen regulatory IIA protein [K02806; EC 2.7.1.-]
